Path2Models BMID000000140404: Valine, leucine and isoleucine biosynthesis
Organism: Rattus norvegicus
6 reactions and 5 genes.
The model assigns no subsystems; reactions are grouped by the KEGG pathway of their KEGG reaction, so a group may be only a fragment of its pathway. Arrows are two-way because the pipeline did not curate directions.

reaction | equation | compartment | EC | gene rule | PMID
L-leucine:NAD+ oxidoreductase (deaminating) | H(+) + NADH(2-) + NH4(+) + 4-methyl-2-oxopentanoate <=> L-leucine zwitterion + H2O + NAD(+) | intracellular | 1.4.1.9 | Bcat1 or Bcat2 | -
L-Leucine:2-oxoglutarate aminotransferase | 4-methyl-2-oxopentanoate + L-glutamate <=> L-leucine zwitterion + 2-oxoglutarate | intracellular | 2.6.1.42, 2.6.1.6, 2.6.1.67 | Bcat1 or Bcat2 | -
L-Valine:2-oxoglutarate aminotransferase | 3-methyl-2-oxobutanoate + L-glutamate <=> L-valine zwitterion + 2-oxoglutarate | intracellular | 2.6.1.42, 2.6.1.6 | Bcat1 or Bcat2 | -
L-Isoleucine:2-oxoglutarate aminotransferase | 2-oxoglutarate + L-isoleucine zwitterion <=> (S)-3-methyl-2-oxovalerate + L-glutamate | intracellular | 2.6.1.42, 2.6.1.67 | Bcat1 or Bcat2 or Il4i1 or 4930438A08Rikl or Lao1 | -
L-Valine:pyruvate aminotransferase | 3-methyl-2-oxobutanoate + L-alanine zwitterion <=> L-valine zwitterion + pyruvate | intracellular | 2.6.1.66 | Bcat1 or Bcat2 | -
L-Valine:NAD+ oxidoreductase(deaminating) | H(+) + NADH(2-) + NH4(+) + 3-methyl-2-oxobutanoate <=> L-valine zwitterion + H2O + NAD(+) | intracellular | 1.4.1.23, 1.4.1.9 | Bcat1 or Bcat2 | -